Glycine, serine and threonine metabolism in an organism or community that the file does not name
Subsystem of iCHO3K_cho_generic_unblocked (LewisLabUCSD/iCHO3K), a genome-scale metabolic model of an organism or community that the file does not name. It holds 23 reactions and 24 genes.
The model file names no subsystems; reactions are grouped by the subsystem or pathway that their identifiers have in BiGG, VMH, KEGG or MetaCyc, so a group may be only a fragment of its pathway.

- h2o + methylglyoxal + NADP+ → 2 H+ + NADPH + pyruvate in the cytosol. Aldose reductase (EC 1.2.1.19, 1.2.1.23, 1.2.1.49), encoded by 100751272.
- betaine aldehyde + h2o + NAD+ ⇌ glycine betaine + 2 H+ + NADH in the cytosol. p-cumic alcohol:NAD+ oxidoreductase Glycine, serine and threonine metabolism EC:1.2.1.8, encoded by 100756509 or 100758951.
- glycine betaine + l-homocysteine → n,n-dimethylglycine + l-methionine in the cytosol. betaine-homocysteine S-methyltransferase (EC 2.1.1.5), encoded by 100754773 or 100754488.
- choline c5h14no + FAD → betaine aldehyde + FADH2 in the mitochondrion. choline dehydrogenase (FAD acceptor), mitochondrial (EC 1.1.99.1), encoded by 100772204.
- betaine aldehyde + h2o + NAD+ → glycine betaine + 2 H+ + NADH in the mitochondrion. betaine-aldehyde dehydrogenase, mitochondrial (EC 1.2.1.8), encoded by 100756509.
- n,n-dimethylglycine + FAD + h2o → FADH2 + formaldehyde + sarcosine c3h7no2 in the mitochondrion. dimethylglycine dehydrogenase, mitochondrial, encoded by 100759503.
- l-serine + 5,6,7,8-tetrahydrofolate ⇌ glycine + h2o + 5,10-methylenetetrahydrofolate in the mitochondrion. glycine hydroxymethyltransferase, reversible, mitochondrial (EC 2.1.2.1), encoded by 100754714 or 100773080.
- glycine + H+ + succinyl-coa → 5-amino-4-oxopentanoate + co2 + CoA in the mitochondrion. 5-aminolevulinate synthase (EC 2.3.1.37), encoded by 100753315 or 100766370.
- glycine + H+ + lipoamide c8h15nos2 ⇌ s aminomethyldihydrolipoamide c9h21n2os2 + co2 in the mitochondrion. glycine-cleavage complex (lipoamide), mitochondrial (EC 1.4.4.2), encoded by 100762555 and (100765652 or 100756550).
- s aminomethyldihydrolipoamide c9h21n2os2 + 5,6,7,8-tetrahydrofolate → dihydrolipoamide c8h17nos2 + 5,10-methylenetetrahydrofolate + ammonium in the mitochondrion. glycine-cleavage system (lipoamide) irreversible, mitochondrial (EC 2.1.2.10), encoded by 100763091 and (100765652 or 100756550).
- glycine + H+ + lipoylprotein s2x ⇌ s aminomethyldihydrolipoylprotein ch6ns2x + co2 in the mitochondrion. glycine-cleavage complex (lipoylprotein), mitochondrial (EC 1.4.4.2), encoded by 100762555 and (100765652 or 100756550).
- s aminomethyldihydrolipoylprotein ch6ns2x + 5,6,7,8-tetrahydrofolate → dihydrolipolprotein h2s2x + 5,10-methylenetetrahydrofolate + ammonium in the mitochondrion. glycine-cleavage complex (lipoylprotein) irreversible, mitochondrial (EC 2.1.2.10), encoded by 100763091 and (100765652 or 100756550).
- dihydrolipolprotein h2s2x + NAD+ ⇌ H+ + lipoylprotein s2x + NADH in the mitochondrion. glycine-cleavage complex (lipoylprotein), mitochondrial (EC 1.8.1.4), encoded by 100689437 or 100774281.
- acetyl-coa + glycine ⇌ l-2-amino-3-oxobutanoate + CoA in the mitochondrion. glycine C-acetyltransferase (EC 2.3.1.29, 2.3.1.37), encoded by 100752849.
- l-2-amino-3-oxobutanoate + H+ → aminoacetone + co2 in the mitochondrion. L-2-amino-3-oxobutanoate decarboxylation, mitochondrial (spontaneous) (EC 1.1.1.381), no gene assigned.
- s-adenosyl-l-methionine + glycine → s-adenosyl-l-homocysteine + H+ + sarcosine c3h7no2 in the cytosol. glycine N-methyltransferase (EC 2.1.1.156, 2.1.1.162, 2.1.1.20), encoded by 100769585.
- 2-oxobutanoate + CoA + NAD+ → co2 + NADH + propanoyl-coa in the cytosol. 2-Oxobutanoate dehydrogenase, cytosolic, no gene assigned.
- h2o + o2 + sarcosine c3h7no2 → formaldehyde + glycine + hydrogen peroxide in the peroxisome. sarcosine oxidase, peroxisomal (EC 1.5.3.1), encoded by 100765858.
- glycine + h2o + o2 → glyoxylate + hydrogen peroxide + ammonium in the peroxisome. glycine oxidase, perixosomal (EC 1.4.3.19, 1.4.3.3), no gene assigned.
- l-serine → 2-aminoacrylate + h2o in the cytosol. L-Serine hydro-lyase (EC 4.3.1.17), encoded by 100769224 or 100768948.
- 2-aminoacrylate + h2o → ammonium + pyruvate in the cytosol. 2-Aminoacrylate hydrolysis (EC 4.3.1.17), encoded by 100769224 or 100768948.
- l-serine ⇌ d-serine in the cytosol. serine racemase (EC 5.1.1.10, 5.1.1.18), encoded by 100765356.
- pyruvate + l-serine → l-alanine + hydroxypyruvate in the peroxisome. Serine-Pyruvate Aminotransferase (Irreversible), Peroxisomal (EC 2.6.1.51), encoded by 100771278.

Genes: 100769224, 100768948, 100753315, 100766370, 100751272, 100756509, 100758951, 100754773, 100754488, 100772204, 100759503, 100762555, 100765652, 100756550, 100763091, 100689437, 100774281, 100754714, 100773080, 100752849, 100769585, 100765858, 100765356, 100771278